Aromatic Acid Breakdown in an organism or community that the file does not name
Subsystem of P3_B3 (Mvgnu/glyclact), a genome-scale metabolic model of an organism or community that the file does not name. It holds 4 reactions and 6 genes.
The model file names no subsystems; reactions are grouped by the subsystem or pathway that their identifiers have in BiGG, VMH, KEGG or MetaCyc, so a group may be only a fragment of its pathway.

- 3 Hydroxyphenylacetic acid C8H8O3 [periplasm] + H+ [periplasm] -> 3 Hydroxyphenylacetic acid C8H8O3 [cytosol] + H+ [cytosol]. HPA permease, encoded by KONNABIK_00515.
- 3 Hydroxyphenylacetic acid C8H8O3 + H+ + NADH + O2 -> 3-4-Dihydroxyphenylacetate + H2O + NAD+ in the cytosol. HPA monooxygenase (EC 1.14.13.3, 1.14.14.9), no gene assigned.
- 5-Carboxy-2-oxohept-3-enedioate + H+ -> 2-Hydroxyhepta-2-4-dienedioate + CO2 in the cytosol. OPET decarboxylase, encoded by KONNABIK_02565.
- Phenylacetic acid [extracellular space] <-> Phenylacetic acid [periplasm]. Phenylacetic acid transport via outer membrane porin, encoded by KONNABIK_00111 or KONNABIK_00768 or KONNABIK_00873 or KONNABIK_04238.